Microbial metabolism in diverse environments - Legionella lansingensis (part 2 of 2)
KEGG pathway llg01120
Organism: Legionella lansingensis (Prokaryotes > Bacteria > other Gammaproteobacteria > Legionella)
The steps and any description are KEGG's general ones. This genome's genes are matched to them by orthology.

Further reactions:
  3-Oxopropanoate <=> Acetyl-CoA. 3-Oxopropanoate + CoA + NADP+ <=> Acetyl-CoA + CO2 + NADPH + H+ (R00706, EC 1.2.1.18). Catalysed by malonate-semialdehyde dehydrogenase (acetylating) / methylmalonate-semialdehyde dehydrogenase: mmsA.
  D-Fructose 6-phosphate <=> D-Fructose 1,6-bisphosphate. ATP + D-Fructose 6-phosphate <=> ADP + D-Fructose 1,6-bisphosphate (R00756, EC 2.7.1.11). Catalysed by ATP-dependent phosphofructokinase / diphosphate-dependent phosphofructokinase: pfkA (44548918_01945).
  (S)-Malate <=> Pyruvate + CO2. (S)-Malate + NADP+ <=> Pyruvate + CO2 + NADPH + H+ (R00216, EC 1.1.1.40). Catalysed by malate dehydrogenase (oxaloacetate-decarboxylating)(NADP+): maeB (44548918_02348).
  Nitric oxide <=> Nitrous oxide. 2 Nitric oxide + 2 Ferrocytochrome c + 2 H+ <=> Nitrous oxide + 2 Ferricytochrome c + H2O (R00294, EC 1.7.2.5). Catalysed by nitric oxide reductase subunit B: norB (44548918_01066).
  Glycolate <=> Glyoxylate. Glycolate + NAD+ <=> Glyoxylate + NADH + H+ (R00717, EC 1.1.1.29). Catalysed by glycerate dehydrogenase: hprA.
  Fumarate + Acetoacetate <=> 4-Fumarylacetoacetate. Acetoacetate + Fumarate <=> 4-Fumarylacetoacetate + H2O (R01364, EC 3.7.1.2). Catalysed by fumarylacetoacetate (FAA) hydrolase: 44548918_01844.
  Pyruvate <=> Phosphoenolpyruvate. ATP + Pyruvate <=> ADP + Phosphoenolpyruvate (R00200, EC 2.7.1.40). Catalysed by pyruvate kinase: pykF (44548918_00149).
  Pyruvate <=> Acetyl-CoA. Pyruvate + CoA + NAD+ <=> Acetyl-CoA + CO2 + NADH + H+ (R00209, EC 1.2.1.104). Catalysed by pyruvate dehydrogenase E1 component: aceE (44548918_01031); dihydrolipoyl dehydrogenase: lpd_2 (44548918_01033); pyruvate dehydrogenase E2 component (dihydrolipoyllysine-residue acetyltransferase): aceF (44548918_01032).
  Succinate semialdehyde <=> Succinate. Succinate semialdehyde + NAD+ + H2O <=> Succinate + NADH + H+ (R00713, EC 1.2.1.16). Catalysed by succinate-semialdehyde dehydrogenase / glutarate-semialdehyde dehydrogenase: sad.
  Succinate semialdehyde <=> Succinate. Succinate semialdehyde + NADP+ + H2O <=> Succinate + NADPH + H+ (R00714, EC 1.2.1.16, 1.2.1.79). Catalysed by succinate-semialdehyde dehydrogenase / glutarate-semialdehyde dehydrogenase: sad.
  L-Glutamate <=> 2-Oxoglutarate. L-Glutamate + NAD+ + H2O <=> 2-Oxoglutarate + Ammonia + NADH + H+ (R00243, EC 1.4.1.2). Catalysed by glutamate dehydrogenase: gdhB (44548918_01206).
  2-Oxoglutarate <=> Succinyl-CoA. 2-Oxoglutarate + CoA + NAD+ <=> Succinyl-CoA + CO2 + NADH + H+ (R08549, EC 1.2.1.105). Catalysed by 2-oxoglutarate dehydrogenase E1 component: sucA (44548918_02446); dihydrolipoyl dehydrogenase: lpd_2; 2-oxoglutarate dehydrogenase E2 component (dihydrolipoamide succinyltransferase): sucB (44548918_02445).
  L-Glutamate <=> L-Glutamyl-tRNA(Glu). tRNA(Glu) + L-Glutamate + ATP <=> L-Glutamyl-tRNA(Glu) + Diphosphate + AMP (R05578, EC 6.1.1.17). Catalysed by glutamyl-tRNA synthetase: gltX (44548918_01942).
  L-Glutamyl-tRNA(Glu) <=> (S)-4-Amino-5-oxopentanoate. L-Glutamyl-tRNA(Glu) + NADPH + H+ <=> (S)-4-Amino-5-oxopentanoate + tRNA(Glu) + NADP+ (R04109, EC 1.2.1.70). Catalysed by glutamyl-tRNA reductase: hemA (44548918_02014).
  (S)-4-Amino-5-oxopentanoate <=> 5-Aminolevulinate. 5-Aminolevulinate <=> (S)-4-Amino-5-oxopentanoate (R02272, EC 5.4.3.8). Catalysed by glutamate-1-semialdehyde 2,1-aminomutase: hemL_1 (44548918_01511), hemL_2 (44548918_01782).
  5-Aminolevulinate <=> Porphobilinogen. 2 5-Aminolevulinate <=> Porphobilinogen + 2 H2O (R00036, EC 4.2.1.24). Catalysed by porphobilinogen synthase: hemB (44548918_00747).
  Porphobilinogen <=> Hydroxymethylbilane. 4 Porphobilinogen + H2O <=> Hydroxymethylbilane + 4 Ammonia (R00084, EC 2.5.1.61). Catalysed by hydroxymethylbilane synthase: hemC (44548918_02320).
  Hydroxymethylbilane <=> Uroporphyrinogen III. Hydroxymethylbilane <=> Uroporphyrinogen III + H2O (R03165, EC 4.2.1.75). Catalysed by uroporphyrinogen-III synthase: 44548918_02321.
  Uroporphyrinogen III <=> Precorrin 2. 2 S-Adenosyl-L-methionine + Uroporphyrinogen III <=> 2 S-Adenosyl-L-homocysteine + Precorrin 2 (R03194, EC 2.1.1.107). Catalysed by uroporphyrin-III C-methyltransferase: hemX (44548918_02322).
  D-Fructose 6-phosphate <=> D-Fructose 1,6-bisphosphate. Diphosphate + D-Fructose 6-phosphate <=> Orthophosphate + D-Fructose 1,6-bisphosphate (R00764, EC 2.7.1.90). Catalysed by ATP-dependent phosphofructokinase / diphosphate-dependent phosphofructokinase: pfkA.
  D-Ribose 5-phosphate <=> 5-Phospho-alpha-D-ribose 1-diphosphate. ATP + D-Ribose 5-phosphate <=> AMP + 5-Phospho-alpha-D-ribose 1-diphosphate (R01049, EC 2.7.6.1). Catalysed by ribose-phosphate pyrophosphokinase: prsA_1 (44548918_01586), prsA_2 (44548918_02433).
  D-Lysine <=> 6-Amino-2-oxohexanoate. D-Lysine + 2-Oxo acid <=> 6-Amino-2-oxohexanoate + D-Amino acid (R02851, EC 2.6.1.21). Catalysed by D-alanine transaminase: dat (44548918_01474).
  Hydrogen sulfide + O-Acetyl-L-serine <=> Acetate + L-Cysteine. O-Acetyl-L-serine + Hydrogen sulfide <=> L-Cysteine + Acetate (R00897, EC 2.5.1.47). Catalysed by cysteine synthase: cysK (44548918_02607).
  L-Serine <=> 5,10-Methylenetetrahydromethanopterin. L-Serine + 5,6,7,8-Tetrahydromethanopterin <=> 5,10-Methylenetetrahydromethanopterin + Glycine + H2O (R09099, EC 2.1.2.1). Catalysed by glycine hydroxymethyltransferase: glyA.
  2-Phospho-D-glycerate <=> 3-Phospho-D-glycerate (R01518, EC 5.4.2.12). Catalysed by 2,3-bisphosphoglycerate-independent phosphoglycerate mutase: gpmI (44548918_00477).
  alpha-D-Glucose 6-phosphate <=> beta-D-Fructose 6-phosphate (R02740, EC 5.3.1.9). Catalysed by glucose-6-phosphate isomerase: pgi.
  Homogentisate <=> 4-Maleylacetoacetate. Homogentisate + Oxygen <=> 4-Maleylacetoacetate (R02519, EC 1.13.11.5). Catalysed by homogentisate 1,2-dioxygenase: hmgA (44548918_00993).
  4-Maleylacetoacetate <=> 4-Fumarylacetoacetate (R03181, EC 5.2.1.2). Catalysed by maleylacetoacetate isomerase: sspA_2 (44548918_01845).
  4-Hydroxybenzoate <=> Phenol. 4-Hydroxybenzoate <=> Phenol + CO2 (R01238, EC 4.1.1.61). Catalysed by flavin prenyltransferase: ubiX (44548918_01907).
  Formate <=> CO2. Formate + NAD+ <=> H+ + CO2 + NADH (R00519, EC 1.17.1.9). Catalysed by formate dehydrogenase: 44548918_00028.
  L-Aspartate 4-semialdehyde <=> (2S,4S)-4-Hydroxy-2,3,4,5-tetrahydrodipicolinate. L-Aspartate 4-semialdehyde + Pyruvate <=> (2S,4S)-4-Hydroxy-2,3,4,5-tetrahydrodipicolinate + H2O (R10147, EC 4.3.3.7). Catalysed by 4-hydroxy-tetrahydrodipicolinate synthase: dapA (44548918_01961).
  3-Hydroxypimeloyl-CoA <=> 3-Oxopimeloyl-CoA. 3-Hydroxypimeloyl-CoA + NAD+ <=> 3-Oxopimeloyl-CoA + NADH + H+ (R05305, EC 1.1.1.35). Catalysed by 3-hydroxyacyl-CoA dehydrogenase / enoyl-CoA hydratase / 3-hydroxybutyryl-CoA epimerase: yfcX; 3-hydroxyacyl-CoA dehydrogenase: fadB.
  3-Oxopimeloyl-CoA <=> Glutaryl-CoA. 3-Oxopimeloyl-CoA + CoA <=> Glutaryl-CoA + Acetyl-CoA (R05586, EC 2.3.1.16). Catalysed by acetyl-CoA acyltransferase: fadA.
  Ammonia <=> L-Glutamine. ATP + L-Glutamate + Ammonia <=> ADP + Orthophosphate + L-Glutamine (R00253, EC 6.3.1.2). Catalysed by glutamine synthetase: puuA (44548918_00704), glnA (44548918_01129).
  3'-Phosphoadenylyl sulfate <=> Adenylyl sulfate. 3'-Phosphoadenylyl sulfate + H2O <=> Adenylyl sulfate + Orthophosphate (R00508, EC 3.1.3.7). Catalysed by 3'(2'), 5'-bisphosphate nucleotidase: suhB_2 (44548918_00964).
  D-Glucose 1-phosphate <=> UDP-glucose. UTP + D-Glucose 1-phosphate <=> Diphosphate + UDP-glucose (R00289, EC 2.7.7.9). Catalysed by UTP--glucose-1-phosphate uridylyltransferase: galU (44548918_00824).
  UDP-glucose <=> UDP-glucuronate. UDP-glucose + H2O + 2 NAD+ <=> UDP-glucuronate + 2 NADH + 2 H+ (R00286, EC 1.1.1.22). Catalysed by UDPglucose 6-dehydrogenase: ugd (44548918_00823).
  Ethanol <=> Acetaldehyde. Ethanol + NADP+ <=> Acetaldehyde + NADPH + H+ (R00746, EC 1.1.1.2). Catalysed by alcohol/geraniol dehydrogenase (NADP+): yahK_1 (44548918_02176); alcohol dehydrogenase (NADP+): yahK_2 (44548918_02363).
  Ethanol <=> Acetaldehyde. Ethanol + NAD+ <=> Acetaldehyde + NADH + H+ (R00754, EC 1.1.1.1). Catalysed by alcohol dehydrogenase, propanol-preferring: adhT (44548918_01117).
  D-Fructose 1-phosphate <=> Glycerone phosphate. D-Fructose 1-phosphate <=> Glycerone phosphate + D-Glyceraldehyde (R02568, EC 4.1.2.13). Catalysed by fructose-bisphosphate aldolase, class I: fda.
  beta-D-Glucose <=> beta-D-Glucose 6-phosphate. ATP + beta-D-Glucose <=> ADP + beta-D-Glucose 6-phosphate (R01600, EC 2.7.1.2). Catalysed by glucokinase: glk (44548918_01396).
  alpha-D-Glucose <=> alpha-D-Glucose 6-phosphate. ATP + alpha-D-Glucose <=> ADP + alpha-D-Glucose 6-phosphate (R01786, EC 2.7.1.2). Catalysed by glucokinase: glk.
  D-Glucose 1-phosphate <=> alpha-D-Glucose 6-phosphate (R00959, EC 5.4.2.2). Catalysed by phosphomannomutase / phosphoglucomutase: manB (44548918_00390).
  Benzoyl phosphate <=> Benzoate. Benzoyl phosphate + H2O <=> Benzoate + Orthophosphate (R01421, EC 3.6.1.7). Catalysed by acylphosphatase: acyP (44548918_01120).
  Cholesterol <=> Cholest-4-en-3-one. Cholesterol + Oxygen <=> Cholest-4-en-3-one + Hydrogen peroxide (R01459, EC 1.1.3.6). Catalysed by cholesterol oxidase: choD (44548918_01159).
  Pyridoxamine <=> Pyridoxal. Pyridoxamine + H2O + Oxygen <=> Pyridoxal + Ammonia + Hydrogen peroxide (R01710, EC 1.4.3.5). Catalysed by pyridoxamine 5'-phosphate oxidase: pdxH_1 (44548918_00691), 44548918_01552, pdxH_2 (44548918_01867), pdxH_3 (44548918_02439).
  Pyridoxine <=> Pyridoxal. Pyridoxine + Oxygen <=> Pyridoxal + Hydrogen peroxide (R01711, EC 1.4.3.5). Catalysed by pyridoxamine 5'-phosphate oxidase: pdxH_1, 44548918_01552, pdxH_2, pdxH_3.
  L-Threonine <=> Glycine. L-Threonine <=> Glycine + Acetaldehyde (R00751, EC 4.1.2.48). Catalysed by threonine aldolase: ltaE (44548918_02399).
  N-Succinyl-LL-2,6-diaminoheptanedioate <=> LL-2,6-Diaminoheptanedioate. N-Succinyl-LL-2,6-diaminoheptanedioate + H2O <=> Succinate + LL-2,6-Diaminoheptanedioate (R02734, EC 3.5.1.18). Catalysed by succinyl-diaminopimelate desuccinylase: dapE (44548918_00917).
  LL-2,6-Diaminoheptanedioate <=> meso-2,6-Diaminoheptanedioate (R02735, EC 5.1.1.7). Catalysed by diaminopimelate epimerase: dapF (44548918_00285).
  meso-2,6-Diaminoheptanedioate <=> L-Lysine. meso-2,6-Diaminoheptanedioate <=> L-Lysine + CO2 (R00451, EC 4.1.1.20). Catalysed by bifunctional diaminopimelate decarboxylase / aspartate kinase: lysAC_1.
  2-Carboxy-2,5-dihydro-5-oxofuran-2-acetate <=> 2-Oxo-2,3-dihydrofuran-5-acetate. 2-Carboxy-2,5-dihydro-5-oxofuran-2-acetate <=> 2-Oxo-2,3-dihydrofuran-5-acetate + CO2 (R03470, EC 4.1.1.44). Catalysed by 4-carboxymuconolactone decarboxylase: 44548918_02636.
  Geraniol <=> Geranial. Geraniol + NADP+ <=> Geranial + NADPH + H+ (R03581, EC 1.1.1.183). Catalysed by alcohol/geraniol dehydrogenase (NADP+): yahK_1.
  3-Hydroxy-3-(4-methylpent-3-en-1-yl)glutaryl-CoA <=> 7-Methyl-3-oxo-6-octenoyl-CoA. 3-Hydroxy-3-(4-methylpent-3-en-1-yl)glutaryl-CoA <=> 7-Methyl-3-oxo-6-octenoyl-CoA + Acetate (R08090, EC 4.1.3.4). Catalysed by hydroxymethylglutaryl-CoA lyase: leuA_2 (44548918_02058).
  7-Methyl-3-oxo-6-octenoyl-CoA <=> 5-Methylhex-4-enoyl-CoA + Acetyl-CoA. 7-Methyl-3-oxo-6-octenoyl-CoA + CoA <=> 5-Methylhex-4-enoyl-CoA + Acetyl-CoA (R08091, EC 2.3.1.16). Catalysed by acetyl-CoA acyltransferase: fadA.
  (2E)-5-Methylhexa-2,4-dienoyl-CoA <=> 3-Hydroxy-5-methylhex-4-enoyl-CoA. (2E)-5-Methylhexa-2,4-dienoyl-CoA + H2O <=> 3-Hydroxy-5-methylhex-4-enoyl-CoA (R08093, EC 4.2.1.17). Catalysed by 3-hydroxyacyl-CoA dehydrogenase / enoyl-CoA hydratase / 3-hydroxybutyryl-CoA epimerase: yfcX.
  3-Hydroxy-5-methylhex-4-enoyl-CoA <=> 5-Methyl-3-oxo-4-hexenoyl-CoA. 3-Hydroxy-5-methylhex-4-enoyl-CoA + NAD+ <=> 5-Methyl-3-oxo-4-hexenoyl-CoA + NADH + H+ (R08094, EC 1.1.1.35). Catalysed by 3-hydroxyacyl-CoA dehydrogenase / enoyl-CoA hydratase / 3-hydroxybutyryl-CoA epimerase: yfcX.
  5-Methyl-3-oxo-4-hexenoyl-CoA <=> 3-Methylcrotonyl-CoA. 5-Methyl-3-oxo-4-hexenoyl-CoA + CoA <=> 3-Methylcrotonyl-CoA + Acetyl-CoA (R08095, EC 2.3.1.16). Catalysed by acetyl-CoA acyltransferase: fadA.
  O-Phospho-L-serine <=> 3-Phosphonooxypyruvate. O-Phospho-L-serine + 2-Oxoglutarate <=> 3-Phosphonooxypyruvate + L-Glutamate (R04173, EC 2.6.1.52). Catalysed by phosphoserine aminotransferase: serC (44548918_01046).
  2,3,4,5-Tetrahydrodipicolinate <=> (2S,4S)-4-Hydroxy-2,3,4,5-tetrahydrodipicolinate. 2,3,4,5-Tetrahydrodipicolinate + NAD+ + H2O <=> (2S,4S)-4-Hydroxy-2,3,4,5-tetrahydrodipicolinate + NADH + H+ (R04198, EC 1.17.1.8). Catalysed by 4-hydroxy-tetrahydrodipicolinate reductase: dapB (44548918_00144).
  2,3,4,5-Tetrahydrodipicolinate <=> (2S,4S)-4-Hydroxy-2,3,4,5-tetrahydrodipicolinate. 2,3,4,5-Tetrahydrodipicolinate + NADP+ + H2O <=> (2S,4S)-4-Hydroxy-2,3,4,5-tetrahydrodipicolinate + NADPH + H+ (R04199, EC 1.17.1.8). Catalysed by 4-hydroxy-tetrahydrodipicolinate reductase: dapB.
  2,3,4,5-Tetrahydrodipicolinate <=> N-Succinyl-2-L-amino-6-oxoheptanedioate. Succinyl-CoA + 2,3,4,5-Tetrahydrodipicolinate + H2O <=> CoA + N-Succinyl-2-L-amino-6-oxoheptanedioate (R04365, EC 2.3.1.117). Catalysed by 2,3,4,5-tetrahydropyridine-2,6-dicarboxylate N-succinyltransferase: dapD (44548918_00918).
  N-Succinyl-LL-2,6-diaminoheptanedioate <=> N-Succinyl-2-L-amino-6-oxoheptanedioate. N-Succinyl-LL-2,6-diaminoheptanedioate + 2-Oxoglutarate <=> N-Succinyl-2-L-amino-6-oxoheptanedioate + L-Glutamate (R04475, EC 2.6.1.17). Catalysed by acetylornithine/N-succinyldiaminopimelate aminotransferase: argD (44548918_02626).
  trans-3-Chloro-2-propene-1-ol <=> trans-3-Chloroallyl aldehyde. trans-3-Chloro-2-propene-1-ol + NAD+ <=> trans-3-Chloroallyl aldehyde + NADH + H+ (R05233, EC 1.1.1.1). Catalysed by alcohol dehydrogenase, propanol-preferring: adhT.
  cis-3-Chloro-2-propene-1-ol <=> cis-3-Chloroallyl aldehyde. cis-3-Chloro-2-propene-1-ol + NAD+ <=> cis-3-Chloroallyl aldehyde + NADH + H+ (R05234, EC 1.1.1.1). Catalysed by alcohol dehydrogenase, propanol-preferring: adhT.
  Benzoylacetyl-CoA <=> Benzoyl-CoA. Benzoylacetyl-CoA + CoA <=> Benzoyl-CoA + Acetyl-CoA (R05506, EC 2.3.1.16). Catalysed by acetyl-CoA acyltransferase: fadA.
  1-Hydroxymethylnaphthalene <=> 1-Naphthaldehyde. 1-Hydroxymethylnaphthalene + NAD+ <=> 1-Naphthaldehyde + NADH + H+ (R06917, EC 1.1.1.1). Catalysed by alcohol dehydrogenase, propanol-preferring: adhT.
  (2-Naphthyl)methanol <=> 2-Naphthaldehyde. (2-Naphthyl)methanol + NAD+ <=> 2-Naphthaldehyde + NADH + H+ (R06927, EC 1.1.1.1). Catalysed by alcohol dehydrogenase, propanol-preferring: adhT.
  Trinitrotoluene <=> 4-Hydroxylamino-2,6-dinitrotoluene. Trinitrotoluene + 2 NADPH + 2 H+ <=> 4-Hydroxylamino-2,6-dinitrotoluene + 2 NADP+ + H2O (R08014, EC 1.-.-.-). Catalysed by N-ethylmaleimide reductase: nemA (44548918_01554).
  Trinitrotoluene <=> 4-Hydroxylamino-2,6-dinitrotoluene. Trinitrotoluene + 2 NADH + 2 H+ <=> 4-Hydroxylamino-2,6-dinitrotoluene + 2 NAD+ + H2O (R08017, EC 1.-.-.-). Catalysed by N-ethylmaleimide reductase: nemA.
  Trinitrotoluene <=> 2-Hydroxylamino-4,6-dinitrotoluene. Trinitrotoluene + 2 NADH + 2 H+ <=> 2-Hydroxylamino-4,6-dinitrotoluene + 2 NAD+ + H2O (R08042, EC 1.-.-.-). Catalysed by N-ethylmaleimide reductase: nemA.
  Nerol <=> cis-Citral. Nerol + NADP+ <=> cis-Citral + NADPH + H+ (R08083, EC 1.1.1.183). Catalysed by alcohol/geraniol dehydrogenase (NADP+): yahK_1.
  Links (R)-(+)-Citronellal and Citronellate. (R)-(+)-Citronellal + NAD+ + H2O <=> Citronellate + NADH + H+ (R08087, EC 1.2.1.-). Catalysed by citronellol/citronellal dehydrogenase: ycdF (44548918_01149).
  Links (S)-(-)-Citronellal and Citronellate. (S)-(-)-Citronellal + NAD+ + H2O <=> Citronellate + NADH + H+ (R08096, EC 1.2.1.-). Catalysed by citronellol/citronellal dehydrogenase: ycdF.
  L-Fucose <=> L-Fucono-1,5-lactone. L-Fucose + NAD+ <=> L-Fucono-1,5-lactone + NADH + H+ (R08926, EC 1.1.1.122). Catalysed by D-threo-aldose 1-dehydrogenase: pld1 (44548918_01690).
  Links beta-Citronellol and (R)-(+)-Citronellal. beta-Citronellol + NAD+ <=> (R)-(+)-Citronellal + NADH + H+ (R10125, EC 1.1.1.-). Catalysed by citronellol/citronellal dehydrogenase: ycdF.
  Links (-)-Citronellol and (S)-(-)-Citronellal. (-)-Citronellol + NAD+ <=> (S)-(-)-Citronellal + NADH + H+ (R10126, EC 1.1.1.-). Catalysed by citronellol/citronellal dehydrogenase: ycdF.
  3,24-Dioxocholest-4-en-26-oyl-CoA <=> 3-Oxochol-4-en-24-oyl-CoA. 3,24-Dioxocholest-4-en-26-oyl-CoA + CoA <=> 3-Oxochol-4-en-24-oyl-CoA + Propanoyl-CoA (R13467, EC 2.3.1.16). Catalysed by acetyl-CoA acyltransferase: fadA.
  3,22-Dioxochol-4-en-24-oyl-CoA <=> 3-Oxopregnene-20-carboxyl-CoA. 3,22-Dioxochol-4-en-24-oyl-CoA + CoA <=> 3-Oxopregnene-20-carboxyl-CoA + Acetyl-CoA (R13471, EC 2.3.1.16). Catalysed by acetyl-CoA acyltransferase: fadA.
  3-[(3aS,4S,5R,7aS)-5-Hydroxy-7a-methyl-1-oxooctahydro-1H-inden-4-yl]-3-oxopropanoyl-CoA <=> (3aS,4S,5R,7aS)-5-Hydroxy-7a-methyl-1-oxooctahydro-1H-indene-4-carboxyl-CoA + Acetyl-CoA. 3-[(3aS,4S,5R,7aS)-5-Hydroxy-7a-methyl-1-oxooctahydro-1H-inden-4-yl]-3-oxopropanoyl-CoA + CoA <=> (3aS,4S,5R,7aS)-5-Hydroxy-7a-methyl-1-oxooctahydro-1H-indene-4-carboxyl-CoA + Acetyl-CoA (R13479, EC 2.3.1.16). Catalysed by acetyl-CoA acyltransferase: fadA.
  9-Carboxy-6-methyl-3,7-dioxononanoyl-CoA <=> 7-Carboxy-4-methyl-5-oxoheptanoyl-CoA. 9-Carboxy-6-methyl-3,7-dioxononanoyl-CoA + CoA <=> 7-Carboxy-4-methyl-5-oxoheptanoyl-CoA + Acetyl-CoA (R13483, EC 2.3.1.16). Catalysed by acetyl-CoA acyltransferase: fadA.

Other genes on the map:
  lidA_1 (44548918_00845): Dot/Icm system substrate protein LidA [K15481]

Modules complete in this genome:
  Entner-Doudoroff pathway, glucose-6P => glyceraldehyde-3P + pyruvate (M00008)
  Phosphate acetyltransferase-acetate kinase pathway, acetyl-CoA => acetate (M00579)
  Methylcitrate cycle (M00982)
